One subsystem of AGORA2 Enterococcus faecalis UAA943, a genome-scale metabolic model of Enterococcus faecalis UAA943, version 2.01: 11 reactions and 9 genes.

- ATP + NAD+ -> ADP + H+ + NADP+ in the cytosol. NAD Kinase (EC 2.7.1.23), encoded by SCU_RS14860.
- dTTP + NAD+ -> dTDP + H+ + NADP+ in the cytosol. NAD kinase (dTTP) (EC 2.7.1.23), encoded by SCU_RS14860.
- Hydrogen peroxide + H+ + NADH -> 2 H2O + NAD+ in the cytosol. NADH peroxidase, encoded by SCU_RS12615.
- phosphate + N-Ribosylnicotinamide <-> H+ + Nicotinamide + alpha-D-Ribose 1-phosphate in the cytosol. Purine-Nucleoside Phosphorylase (EC 2.4.2.-, 2.4.2.1), encoded by (SCU_RS04370 or SCU_RS04365) or SCU_RS04365.
- H2O + Nicotinamide -> Nicotinate + Ammonium in the cytosol. nicotinamidase (EC 3.5.1.19), encoded by SCU_RS16995.
- H+ + Nicotinate + 5-Phospho-alpha-D-ribose 1-diphosphate -> Nicotinate D-ribonucleotide + Diphosphate in the cytosol. NAPRTase (EC 2.4.2.11), encoded by SCU_RS14665.
- ATP + H+ + Nicotinate D-ribonucleotide -> Deamino-NAD+ + Diphosphate in the cytosol. Nicotinate-Nucleotide Adenylyltransferase (EC 2.7.7.1, 2.7.7.18), encoded by 1157377.3.2403_4.peg.
- ATP + Deamino-NAD+ + Ammonium -> AMP + H+ + NAD+ + Diphosphate in the cytosol. NAD synthase (nh3) (EC 6.3.1.5, 6.3.5.1), encoded by 1157377.3.2224.peg.
- 5,6-Dimethylbenzimidazole + Nicotinate D-ribonucleotide -> N1-(5-Phospho-alpha-D-ribosyl)-5,6-dimethylbenzimidazole + H+ + Nicotinate in the cytosol. Nicotinate-nucleotide dimethylbenzimidazole phosphoribosyltransferase (EC 2.4.2.21), no gene assigned.
- H+ + Nicotinate + alpha-D-Ribose 1-phosphate <-> Nicotinate D-ribonucleoside + phosphate in the cytosol. nucleotide phosphatase (EC 2.4.2.1), encoded by SCU_RS04370 or SCU_RS04365.
- H2O + Nicotinate D-ribonucleotide -> Nicotinate D-ribonucleoside + phosphate in the cytosol. Nicotinate D-Ribonucleotide Phosphohydrolase (EC 3.1.3.-, 3.1.3.5), encoded by SCU_RS03965.

Genes: SCU_RS14860, 1157377.3.2224.peg, SCU_RS14665, SCU_RS16995, 1157377.3.2403_4.peg, SCU_RS04370, SCU_RS04365, SCU_RS12615, SCU_RS03965

Subsystem: NAD metabolism